One subsystem of PlantCoreMetabolism v2.0.0 (ljs1002/A-role-for-fermentation-in-aerobic-conditions-as-revealed-by-computational-analysis), a genome-scale metabolic model of an organism or community that the file does not name: 9 reactions.

1. GLY3KIN-RXN:Glycerate kinase, EC 2.7.1.31
   0.1 aATP + Glycerate + 0.9 ATP → 0.9 H+ + 3-Phosphoglycerate + 0.8 ADP + 0.2 aADP  (plastid)

2. RXN-961:NIL, EC 4.1.1.-
   D-RIBULOSE-15-P2 + OXYGEN-MOLECULE → 3-Phosphoglycerate + 2 H+ + CPD-67  (plastid)

3. GPH-RXN:Phosphoglycolate phosphatase, EC 3.1.3.18
   H2O + CPD-67 → Glycolate + Pi  (plastid)

4. GLYOHMETRANS-RXN:NIL, EC 2.1.2.1
   L-Serine + Tetrahydrofolate ⇌ Glycine + H2O + METHYLENE-THF  (cytoplasm)

5. GLYOHMETRANS-RXN:NIL, EC 2.1.2.1
   L-Serine + Tetrahydrofolate ⇌ H2O + METHYLENE-THF + Glycine  (mitochondrion)

6. GCVMULTI-RXN:NIL
   Glycine + NAD + Tetrahydrofolate → CARBON-DIOXIDE + METHYLENE-THF + NADH + NH3  (mitochondrion)

7. GLYOHMETRANS-RXN:NIL, EC 2.1.2.1
   Tetrahydrofolate + L-Serine ⇌ Glycine + H2O + METHYLENE-THF  (plastid)

8. RXN-969:NIL, EC 1.1.3.15
   Glycolate + OXYGEN-MOLECULE → Glyoxalate + HYDROGEN-PEROXIDE  (peroxisome)

9. GLYCINE-AMINOTRANSFERASE-RXN:Glycine aminotransferase, EC 2.6.1.4
   L-Glutamate + Glyoxalate ⇌ 2-KETOGLUTARATE + Glycine  (peroxisome)

Subsystem: photorespiration